Exchange and demand reactions in Homo sapiens
Subsystem of H. sapiens Recon 1 (pascalaldo/bigg_models_data), a genome-scale metabolic model of Homo sapiens. It holds 431 reactions.

Boundary reactions, nucleus, leaves the system: 13-cis-oxo-retinoic acid; 13-cis-retinoate; dATP; dCTP; dGTP; dTTP; 4 hydroxy retinoic acid; 4-oxo-retonoic acid.

Boundary reactions, lysosome, leaves the system: protein-linked asparagine residue (N-glycosylation site); protein-linked serine or threonine residue (O-glycosylation site); protein-linked serine residue (glycosaminoglycan attachment site).

Boundary reactions, cytosol, leaves the system: alpha-Tocopherol; alpha-Tocotrienol; beta-tocopherol; 2-keto-3-deoxy-D-glycero-D-galactononic acid; Melanin; Spermine; gamma-Tocopherol.

Boundary reactions, mitochondria, leaves the system: dATP; dCTP; dGTP; dTTP.

Boundary reactions, GolgiApparatus, leaves the system: disialyl-T antigen; sialyl-Tn antigen.

Boundary reactions, endoplasmicReticulum, leaves the system: Ethanolamine phosphate; glycophosphatidylinositol (GPI) signal sequence (C-terminal peptide).

Boundary reactions, extraorganism, both ways: 10-formyltetrahydrofolate-[Glu](5); 10-formyltetrahydrofolate-[Glu](6); 10-formyltetrahydrofolate-[Glu](7); 10-Formyltetrahydrofolate; fatty acid 11-cis-retinol; 13-cis-retinoyl glucuronide; 1 acyl phosphoglycerol; 1-Methylnicotinamide; 24R,25-Dihyoxyvitamin D2; 24R,25-Dihydroxyvitamin D3; 2,4 dihydroxy nitrophenol; 25-Hydroxyvitamin D2; 25-Hydroxyvitamin D3; 2-Hydroxybutyrate; 2-Methylcitrate; 3,4-Dihydroxyphenylethyleneglycol; 3,4-Dihydroxy-L-phenylalanine; 3',5'-Cyclic GMP; D-3-Amino-isobutanoate; L-3-Amino-isobutanoate; 3-Methylimidazoleacetic acid; 4-Aminobutanoate; 4 hydroxy debrisoquine; 4-Hydroxyphenylacetate; 4 hydroxy tolbutamide; 4-Nitrophenol; 4-Nitrophenyl sulfate; 4-Pyridoxate; 5alpha-Dihydrotestosterone; 5alpha-Dihydrotestosterone glucuronide; 5alpha-Dihydrotestosterone sulfate; pentaglutamyl folate (DHF); 5-Formyltetrahydrofolate; 5 hydroxy omeprazole; 5-Hydroxy-L-tryptophan; 5-Methyltetrahydrofolate; pentaglutamyl folate (THF); haxglutamyl folate (DHF); 6 beta hydroxy testosterone; hexaglutamyl folate (THF); heptaglutamyl folate (DHF); heptaglutamyl folate (THF); fatty acid 9-cis-retinol; clupanodonic acid; L-Cystine; R total 2 position; R total 3 position; R total; Tyr-194 of apo-glycogenin protein (primer for glycogen synthesis); L-Arabinitol; Acetate; Acetoacetate; Acetaldehyde; Acetone; Type IIIA glycolipid; Type IIIAb; N-Acetyl-D-glucosamine; Acetylcholine; sialyl (1,3) sialyl (2,6) galactosylgloboside (homo sapiens); sialyl (2,3) sialyl (2,6) galactosylgloboside (homo sapiens); 3',8'-LD1; disialyl galactosylgloboside (homo sapiens); VI3NeuAc-nLc6Cer; Adenine; Adenosine; ADP; ADPribose 2'-phosphate; ADPribose; adrenic acid; Adrenaline; aflatoxin B1; Etiocholan-3alpha-ol-17-one 3-glucuronide; 1-alkyl 2-lysoglycerol 3-phosphocholine; 2-Oxoglutarate; beta-Alanine; D-Alanine; L-Alanine; Aldosterone; AMP; Androsterone; androsterone glucuronide; Antipyrene c; alpha-Pinene-oxide; (+)-alpha-Pinene; 20alpha-Hydroxyprogesterone; Aquacob(III)alamin; L-Arabinose; Arachidic acid; arachidonic acid; L-Arginine; L-Ascorbate; L-Asparagine; D-Aspartate; L-Aspartate; ATP; alpha-Tocopherol; alpha-Tocotrienol; (R)-3-Hydroxybutanoate; Bilirubin beta-diglucuronide; Bilirubin monoglucuronide; Bilirubin; Biocytin; Biotin; Butyrate (n-C4:0); beta-tocopherol; Benzoate; Calcium; cAMP; beta-Carotene; (E)-carveol; Calcitroic acid (D3); Cys-Gly; Choline; Cholate; Cholesterol; chitin; Citrate; Chloride; CMP; CO2; Carbon monoxide; Coumarin; 2H-1-Benzopyran-2-one; Creatine; Ceramide 1-phosphate; L-Carnitine; cervonic acid, C22:6 n-3; Cytosine; chondroitin sulfate A (GalNAc4S-GlcA) proteoglycan; chondroitin sulfate B / dermatan sulfate (IdoA2S-GalNAc4S) proteoglycan; chondroitin sulfate C (GalNAc6S-GlcA) proteoglycan; chondroitin sulfate D (GlcNAc6S-GlcA2S) proteoglycan; chondroitin sulfate E (GalNAc4,6diS-GlcA) proteoglycan; Hydrogen cyanide; L-Cysteine; Cytidine; Deoxyadenosine; 5'-Deoxyadenosine; diacylglycerol (homo sapiens); docosa-4,7,10,13,16-pentaenoic acid (n-6); Deoxycytidine; Debrisoquine c; Chenodeoxyglycocholate; Deoxyguanosine; Dehydroascorbate; Dehydroepiandrosterone sulfate; 7,8-Dihydrofolate; Digalactosylceramidesulfate; Deoxyinosine; dihomo-gamma-linolenic acid (n-6); demethylated antipyrine.

Boundary reactions, extraorganism, both ways: 2,6 dimethylheptanoyl carnitine; Dopamine; Dopamine 3-O-sulfate; Deoxyribose; Deoxyuridine; 8,9 epxoy aflatoxin B1; Ebastine c; hydroxylated ebastine; eicosatetranoic acid; elaidic acid; estradiol glucuronide; 16-Glucuronide-estriol; estrone glucuronide; Estrone 3-sulfate; Ethanol; Fe2+; Fe3+; Folate; Formate; D-Fructose; III3Fuc-nLc6Cer; Lea glycolipid; L-Fucose; (Gal)2 (GalNAc)1 (Glc)1 (GlcNAc)1 (LFuc)2 (Cer)1; IV3-a-NeuAc,III3-a-Fuc-nLc4Cer; IV3-a-Neu5Ac,III4-a-Fuc-Lc4Cer; Ley glycolipid; V3Fuc,III3Fuc-nLc6Cer; (Gal)4 (Glc)1 (GlcNAc)3 (LFuc)3 (Cer)1; (Gal)3 (Glc)1 (GlcNAc)2 (LFuc)3 (Cer)1; Leb glycolipid; Lacto-N-fucopentaosyl III ceramide; (Gal)3 (Glc)1 (GlcNAc)1 (LFuc)2 (Cer)1; fucosyl galactosylgloboside (homo sapiens); D-Galactose; Gal-GlcNAc-Gal globoside (homo sapiens); (Gal)3 (Glc)1 (GlcNAc)1 (LFuc)1 (Cer)1; (Gal)4 (Glc)1 (GlcNAc)2 (LFuc)1 (Cer)1; (Gal)6 (Glc)1 (GlcNAc)3 (LFuc)2 (Cer)1; Gal-Gal-Gal-Gal-Gal-Glc-Cer (homo sapiens); D-Glucosamine; globoside (homo sapiens); glycocholate; GD1beta (homo sapiens); GD1c (homo sapiens); glycochenodeoxycholate; GDP; D-Glucose; L-Glutamine; L-Glutamate; 5-L-Glutamyl-L-alanine; Glycine; Glycine betaine; Glycerol; (S)-Glycerate; glycogen, structure 2 (glycogenin-1,6-{7[1,4-Glc], 4[1,4-Glc]}); glycogen, structure 4 (glycogenin-1,6-{2[1,4-Glc], [1,4-Glc]}); glycogen, structure 5 (glycogenin-2[1,4-Glc]); GMP; GP1c (homo sapiens); GP1c alpha (homo sapiens); GQ1b (homo sapiens); GQ1balpha (homo sapiens); Guanosine; GT1a (homo sapiens); Oxidized glutathione; Reduced glutathione; GTP; Guanine; Hydrogen peroxide; H2O; H+; hyaluronan; hyaluronan biosynthesis, precursor 1; Bicarbonate; hydroxy coumarin; Hexadecanoate (n-C16:0); Hexadecenoate (n-C16:1); 4,17 dihydroxy estradiol; hexacosanoate (n-C26:0); L-Histidine; Histamine; L-Homoserine; heptadecanoate; heparan sulfate proteoglycan; hydroxylated taxol; Hypoxanthine; Iodide; IDP; L-Isoleucine; IMP; myo-Inositol; Inosine; potassium; keratan sulfate I; keratan sulfate I, degradation product 1; keratan sulfate II (core 2-linked); keratan sulfate II (core 4-linked); D-Lactate; L-Lactate; Lactose; L-Leucine; Leukotriene C4; lignoceric acid; Limonene; Lipoate; linoelaidic acid (all trans C18:2); linoleic acid (all cis C18:2) n-6; alpha-Linolenic acid, C18:3, n-3; gamma-linolenic acid; lysophosphatidylcholine (homo sapiens); L-Lysine; monoacylglycerol 2 (homo sapiens); Maltose; Maltotriose; D-Mannose; Methanol; Metanephrine; 3-mercaptolactate-cysteine disulfide; L-Methionine; Methylglyoxal; N-Acetyl-beta-D-glucosaminyl-1,2-alpha-D-mannosyl-1,3-(N-acetyl-beta-D-glucosaminyl-1,2-alpha-D-mannosyl-1,6)-(N-acetyl-beta-D-glucosaminyl-1,4)-beta-D-mannosyl-1,4-N-acetyl-beta-D-glucosaminyl-R; Sodium; Nicotinate; Nicotinamide adenine dinucleotide; Nicotinamide adenine dinucleotide phosphate; Nicotinamide; Ammonium; Nifedipine c; Nitric oxide; Naphthalene; Norepinephrine; Sulfate derivative of norepinephrine; nervonic acid; O2; Superoxide anion; 9-O-Acetylated GD3 (homo sapiens); 9-O-Acetylated GT3 (homo sapiens); octadecanoate (n-C18:0); octadecenoate (n-C18:1); octanoate (n-C8:0); hydroxide ion; Omeprazole c; naphthalene epoxide; Ornithine; Oxalate; 1-alkyl 2-acteylglycerol 3-phosphocholine (homo sapiens); Phosphatidylcholine (homo sapiens); phosphatidylethanolamine (homo sapiens); Peptidyl-L-lysine.

Boundary reactions, extraorganism, both ways: Perillyl alcohol; phosphatidylglycerol (homo sapiens); L-Phenylalanine; alpha-N-Phenylacetyl-L-glutamine; Protoheme; Phylloquinone; phytanic acid; Phosphate; (R)-Pantothenate; Propionate (n-C3:0); D-Proline; L-Proline; Prostaglandin D2; Prostaglandin E1; Prostaglandin E2; Prostaglandin F2alpha; phosphatidylserine (homo sapiens); pentadecanoate; Pyridoxamine; Pyridoxal; Pyridoxine; Pyruvate; Ribitol; fatty acid retinol; 9-cis-retinol; Retinol; cis-11-retinol; Retinoate; retinoyl glucuronide; Retinyl palminate; Retinyl palminate; D-Ribose; Riboflavin; PA6; de-Fuc form of PA6; Sarcosine; Selenate; D-Serine; L-Serine; L-sulfolactate; Sulfate; sphingosylphosphorylcholine (homo sapiens); Sphinganine 1-phosphate; Sphingosine 1-phosphate; Serotonin; starch, structure 1 (1,6-{7[1,4-Glc], 4[1,4-Glc]}); starch, structure 2 (1,6-{2[1,4-Glc], [1,4-Glc]}); stearidonic acid C18:4, n-3; Succinate; Sucrose; triacylglycerol (homo sapiens); D-Tagatose; Taurine; paclitaxel; taurocholic acid; Thiocyanate; taurochenodeoxycholate; tetracosahexaenoic acid, n-3; tetracosapentaenoic acid, n-3; tetracosapentaenoic acid, n-6; tetracosatetraenoic acid n-6; 5,6,7,8-Tetrahydrofolate; Thiamin; Thiamin monophosphate; Thiamin triphosphate; L-Threonine; Thymine; Thymidine; L-Thyroxine; timnodonic acid C20:5, n-3; Tolbutamide c; Trehalose; Triiodothyronine; Triiodothyronine sulfate; L-Tryptophan; testosterone glucuronide; testosterone sulfate; Thiosulfate; tetradecanoate (n-C14:0); Thromboxane A2; Tyramine O-sulfate; L-Tyrosine; UDP; UMP; Uracil; Urate; Urea; Uridine; UTP; vaccenic acid; L-Valine; Vitamin D2; Vitamin D3; omega hydroxy dodecanoate (n-C12:0); omega hydroxy hexadecanoate (n-C16:0); w hydroxy testosterone; omega hydroxy tetradecanoate (n-C14:0); cholesterol ester (from FULLR2); cholesterol ester; 7-alpha,24(S)-Dihydroxycholesterol; 7-alpha,25-Dihydroxycholesterol; 7-alpha,27-Dihydroxycholesterol; D-Xylose; Xylitol; gamma-Tocopherol.